28449.59 (emmamglass/Bacterial_Pathogens_GENRE_Database): Lysine degradation
Organism: Neisseria subflava
3 reactions and 3 genes.
The model file names no subsystems; reactions are grouped by the subsystem or pathway that their identifiers have in BiGG, VMH, KEGG or MetaCyc, so a group may be only a fragment of its pathway.
Identifiers like nmq:NMBM04240196_1206 are KEGG genes, often of other species, which seem to stand in for this genome's matching genes.

- Glutaryl-CoA + Dihydrolipoamide <-> S-Glutaryldihydrolipoamide-E + CoA + H+ in the cytosol. 2-oxoacid dehydrogenase family protein (EC 2.3.1.61), encoded by nmq:NMBM04240196_1206.
- Lipoamide + 2-Oxoadipate <-> CO2 + S-Glutaryldihydrolipoamide-E in the cytosol. 2-Oxoglutarate Dehydrogenase E1 Component, Putative / Oxoglutarate Decarboxylase, Putative / Alpha-Ketoglutaric Dehydrogenase, Putative (EC 1.2.4.2), encoded by nsf:FAH66_01230.
- 5-Oxopentanoate + H2O + NAD <-> Glutarate + NADH + 2 H+ in the cytosol. glutarate-semialdehyde:NAD+ oxidoreductase (EC 1.2.1.20), encoded by nsf:FAH66_03675.